AGORA2 Cutibacterium acnes HL007PA1: Glycolysis/gluconeogenesis
Organism: Cutibacterium acnes HL007PA1
34 reactions and 54 genes.

1. 6-phospho-beta-glucosidase, EC 3.2.1.86
   H2O + Salicin 6-phosphate => 2-(Hydroxymethyl)phenol + D-Glucose 6-phosphate  (cytosol)
   Genes: HMPREF9616_RS10535 or HMPREF9616_RS02165 or WP_002519820.1 or WP_002520523.1

2. alpha-D-Glucose 6-phosphate ketol-isomerase, EC 5.3.1.9
   D-Glucose 6-phosphate <=> beta-D-glucose 6-phosphate  (cytosol)
   Genes: WP_002516362.1 or HMPREF9616_RS07405

3. beta-D-Glucose 6-phosphate ketol-isomerase, EC 5.3.1.9
   beta-D-glucose 6-phosphate <=> D-Fructose 6-phosphate  (cytosol)
   Genes: WP_002516362.1 or HMPREF9616_RS07405

4. Phosphofructokinase, EC 2.7.1.11
   ATP + D-Fructose 6-phosphate => ADP + D-Fructose 1,6-bisphosphate + H+  (cytosol)
   Genes: 765118.3.247_22.peg or 765118.3.69_24.peg

5. Fructose-Bisphosphate Aldolase, EC 4.1.2.13
   D-Fructose 1,6-bisphosphate <=> Dihydroxyacetone phosphate + Glyceraldehyde 3-phosphate  (cytosol)
   Genes: 765118.3.784_5.peg or 765118.3.796_4.peg

6. Triose-Phosphate Isomerase, EC 5.3.1.1
   Dihydroxyacetone phosphate <=> Glyceraldehyde 3-phosphate  (cytosol)
   Genes: 765118.3.1668_45.peg

7. Glyceraldehyde-3-Phosphate Dehydrogenase, EC 1.2.1.12, 1.2.1.59
   Glyceraldehyde 3-phosphate + NAD+ + phosphate <=> 3-Phospho-D-glyceroyl phosphate + H+ + NADH  (cytosol)
   Genes: 765118.3.1666_11.peg

8. Diphosphoglyceromutase, EC 5.4.2.4
   3-Phospho-D-glyceroyl phosphate <=> 2,3-bisphosphonato-D-glycerate(5-) + H+  (cytosol)
   Genes: WP_002516528.1

9. Phosphoglycerate Kinase, EC 2.7.2.3
   3-Phospho-D-glycerate + ATP <=> 3-Phospho-D-glyceroyl phosphate + ADP  (cytosol)
   Genes: 765118.3.1667_30.peg

10. Pyrophosphate--fructose 6-phosphate 1-phosphotransferase, beta subunit (EC 2.7.1.90)
   D-Fructose 6-phosphate + Diphosphate => D-Fructose 1,6-bisphosphate + H+ + phosphate  (cytosol)
   Genes: 765118.3.1941_26.peg

11. Glucose-6-Phosphate Isomerase, EC 5.3.1.9
   D-Glucose 6-phosphate <=> D-Fructose 6-phosphate  (cytosol)
   Genes: 765118.3.894_27.peg

12. Phosphoglucomutase, EC 5.4.2.2, 5.4.2.5, 5.4.2.8
   D-Glucose 1-phosphate <=> D-Glucose 6-phosphate  (cytosol)
   Genes: HMPREF9616_RS02360

13. Salicin 6 phosphate glucohydrolase, EC 3.2.1.86
   H2O + Salicin 6-phosphate => 2-(Hydroxymethyl)phenol + beta-D-glucose 6-phosphate  (cytosol)
   Genes: (WP_002519820.1 or HMPREF9616_RS10535 or HMPREF9616_RS02165 or WP_002520523.1) or (WP_002520523.1 or WP_002519820.1 or HMPREF9616_RS10535 or HMPREF9616_RS02165)

14. Arbutin 6-phosphate glucohydrolase, EC 3.2.1.86
   Arbutin 6-phosphate + H2O => D-Glucose 6-phosphate + Hydroquinone  (cytosol)
   Genes: WP_002519820.1 or HMPREF9616_RS02165 or HMPREF9616_RS10535 or WP_002520523.1

15. Arbutin 6-phosphate glucohydrolase, EC 3.2.1.86
   Arbutin 6-phosphate + H2O => beta-D-glucose 6-phosphate + Hydroquinone  (cytosol)
   Genes: (WP_002519820.1 or HMPREF9616_RS10535 or HMPREF9616_RS02165 or WP_002520523.1) or (HMPREF9616_RS10535 or HMPREF9616_RS02165 or WP_002519820.1 or WP_002520523.1)

16. alcohol dehydrogenase (ethanol), EC 1.1.1.1, 1.1.1.71
   Ethanol + NAD+ <=> Acetaldehyde + H+ + NADH  (cytosol)
   Genes: (WP_002520445.1 or HMPREF9616_RS10700 or HMPREF9616_RS02520 or HMPREF9616_RS07800 or WP_002520084.1 or HMPREF9616_RS08095) or (HMPREF9616_RS07800 or HMPREF9616_RS08095 or WP_002520084.1 or WP_002520445.1 or HMPREF9616_RS02520 or HMPREF9616_RS10700)

17. Aldehyde Dehydrogenase (Acetaldehyde, NAD), EC 1.2.1.3, 1.2.1.5
   Acetaldehyde + H2O + NAD+ => Acetate + 2 H+ + NADH  (cytosol)
   Genes: WP_002516030.1

18. Acetyl Coenzyme A Synthetase, EC 6.2.1.1
   Acetate + ATP + CoA => Acetyl-CoA + AMP + Diphosphate  (cytosol)
   Genes: HMPREF9616_RS03335 or HMPREF9616_RS03330 or HMPREF9616_RS13015

19. 6-phospho-beta-glucosidase, EC 3.2.1.86
   6-Phospho-beta-D-glucosyl-(1,4)-D-glucose + H2O => D-Glucose 6-phosphate + D-glucose  (cytosol)
   Genes: (WP_002520523.1 or HMPREF9616_RS10535 or HMPREF9616_RS02165 or WP_002519820.1) or (HMPREF9616_RS02165 or HMPREF9616_RS10535 or WP_002519820.1 or WP_002520523.1)

20. aldose 1-epimerase (glucose), reversible, EC 5.1.3.3
   beta D-glucose <=> D-glucose  (cytosol)
   Genes: WP_002519681.1 or WP_002515534.1 or HMPREF9616_RS02820

21. Hexokinase (D-Glucose:ATP), EC 2.7.1.1, 2.7.1.2
   ATP + D-glucose => ADP + D-Glucose 6-phosphate + H+  (cytosol)
   Genes: WP_002515305.1

22. Enolase, EC 4.2.1.11
   D-Glycerate 2-phosphate <=> H2O + Phosphoenolpyruvate  (cytosol)
   Genes: 765118.3.751_3.peg

23. Pyruvate Kinase, EC 2.7.1.40
   ADP + H+ + Phosphoenolpyruvate => ATP + Pyruvate  (cytosol)
   Genes: 765118.3.1622_36.peg

24. Pyruvate,phosphate dikinase., EC 2.7.9.1
   ATP + phosphate + Pyruvate => AMP + H+ + Phosphoenolpyruvate + Diphosphate  (cytosol)
   Genes: HMPREF9616_RS07735 or WP_002519679.1

25. fructose-1-phosphate kinase, EC 2.7.1.56
   ATP + D-Fructose 1-phosphate => ADP + D-Fructose 1,6-bisphosphate + H+  (cytosol)
   Genes: ((WP_002517521.1 or HMPREF9616_RS10070) and unknown gene) or (WP_002519720.1 or HMPREF9616_RS11120 or HMPREF9616_RS07235 or WP_002515823.1)

26. glucose-1-phosphate adenylyltransferase, EC 2.7.7.27
   ATP + D-Glucose 1-phosphate + H+ => ADP alpha-D-glucoside(2-) + Diphosphate  (cytosol)
   Genes: (HMPREF9616_RS04575 or WP_002515129.1) and unknown gene

27. ATPD-glucose 6-phosphotransferase, EC 2.7.1.1
   ATP + beta D-glucose => ADP + beta-D-glucose 6-phosphate + H+  (cytosol)
   Genes: WP_002515305.1

28. Bifurcating L-Lactate Dehydrogenase
   L-lactate [cytosol] + NAD+ [cytosol] => H+ [extracellular space] + NADH [cytosol] + Pyruvate [cytosol]

29. pyruvate dehydrogenase (dihydrolipoamide dehydrogenase), EC 1.8.1.4
   dihydrolipoamide + NAD+ => H+ + lipoamide + NADH  (cytosol)
   Genes: HMPREF9616_RS01465 or (HMPREF9616_RS05250 or HMPREF9616_RS01755)

30. 3-Phospho-D-erythronate hydro-lyase
   3-Phospho-D-erythronate <=> H2O + Phosphoenol-4-deoxy-3-tetrulosonate  (cytosol)
   Genes: WP_002515608.1 or HMPREF9616_RS03375

31. Phosphofructokinase, EC 2.7.1.11
   ATP + D-Tagatose 6-phosphate => ADP + H+ + D-Tagatose 1,6-biphosphate  (cytosol)
   Genes: (unknown gene and (WP_002517521.1 or HMPREF9616_RS10070)) or (HMPREF9616_RS10365 or WP_015588616.1 or WP_002519750.1) or WP_002516739.1 or (WP_002515823.1 or HMPREF9616_RS07235 or HMPREF9616_RS11120 or WP_002519720.1)

32. Phosphoglycerate Mutase, EC 5.4.2.1, 5.4.2.11, 5.4.2.12
   D-Glycerate 2-phosphate <=> 3-Phospho-D-glycerate  (cytosol)
   Genes: 765118.3.556_33.peg

33. D-Glycerate-3-phosphate phosphohydrolase
   3-Phospho-D-glycerate + H2O => D-glycerate + phosphate  (cytosol)
   Genes: HMPREF9616_RS00235

34. D-Glyceraldehyde:NAD+ Oxidoreductase Ec:1.2.1.3
   D-Glyceraldehyde + H2O + NAD+ <=> D-glycerate + 2 H+ + NADH  (cytosol)
   Genes: WP_002516030.1

Genes: HMPREF9616_RS10535, HMPREF9616_RS02165, WP_002519820.1, WP_002520523.1, HMPREF9616_RS03335, HMPREF9616_RS03330, HMPREF9616_RS13015, WP_002520445.1, HMPREF9616_RS10700, HMPREF9616_RS02520, HMPREF9616_RS07800, WP_002520084.1, HMPREF9616_RS08095, WP_002516030.1, WP_002516528.1, 765118.3.751_3.peg, 765118.3.784_5.peg, 765118.3.796_4.peg, WP_002517521.1, HMPREF9616_RS10070, WP_002519720.1, HMPREF9616_RS11120, HMPREF9616_RS07235, WP_002515823.1, WP_002516362.1, HMPREF9616_RS07405, WP_002519681.1, WP_002515534.1, HMPREF9616_RS02820, 765118.3.1666_11.peg, HMPREF9616_RS04575, WP_002515129.1, HMPREF9616_RS00235, WP_002515305.1, HMPREF9616_RS01465, HMPREF9616_RS05250, HMPREF9616_RS01755, WP_002515608.1, HMPREF9616_RS03375, 765118.3.247_22.peg, 765118.3.69_24.peg, 765118.3.1941_26.peg, HMPREF9616_RS10365, WP_015588616.1, WP_002519750.1, WP_002516739.1, 765118.3.894_27.peg, 765118.3.1667_30.peg, 765118.3.556_33.peg, HMPREF9616_RS02360, HMPREF9616_RS07735, WP_002519679.1, 765118.3.1622_36.peg, 765118.3.1668_45.peg